Nitrogen metabolism in Helicobacter apodemus MIT 03 7007
Subsystem of EMBL GEMs Helicobacter apodemus MIT 03 7007, a genome-scale metabolic model of Helicobacter apodemus MIT 03 7007. It holds 4 reactions and 3 genes.
The model file names no subsystems; reactions are grouped by the subsystem or pathway that their identifiers have in BiGG, VMH, KEGG or MetaCyc, so a group may be only a fragment of its pathway.

1. Agmatine deaminase, EC 3.5.3.12
   Agmatine + H2O -> H+ + Ammonium + N-Carbamoylputrescine  (cytosol)
   Genes: WP_034553328.1

2. N-carbamoylputrescine amidohydrolase
   2 H+ + 2 H2O + N-Carbamoylputrescine -> Bicarbonate + Ammonium + Putrescine  (cytosol)
   Genes: WP_034553929.1

3. Nitric oxide dioxygenase, EC 1.14.12.17
   Nicotinamide adenine dinucleotide - reduced + 2 Nitric oxide + 2 O2 -> H+ + Nicotinamide adenine dinucleotide + 2 Nitrate  (cytosol)
   Genes: WP_034553205.1

4. Nitric oxide dioxygenase, EC 1.14.12.17
   Nicotinamide adenine dinucleotide phosphate - reduced + 2 Nitric oxide + 2 O2 -> H+ + Nicotinamide adenine dinucleotide phosphate + 2 Nitrate  (cytosol)
   Genes: WP_034553205.1

Genes: WP_034553328.1, WP_034553929.1, WP_034553205.1